Metabolic pathways - Nodularia spumigena (part 2 of 4)
KEGG pathway nsp01100
Organism: Nodularia spumigena (Prokaryotes > Bacteria > Cyanobacteriota > Nodularia)
The steps and any description are KEGG's general ones. This genome's genes are matched to them by orthology.

Phylloquinone biosynthesis, chorismate (+ phytyl-PP) => phylloquinol (module M00932, partly present)
11. Demethylphylloquinol <=> Phylloquinol. Demethylphylloquinol + S-Adenosyl-L-methionine <=> Phylloquinol + S-Adenosyl-L-homocysteine (R04994, EC 2.1.1.329). Catalysed by demethylphylloquinol methyltransferase: ubiE (BMF81_01745).

UDP-MurNAc biosynthesis, Fru-6P => UDP-MurNAc (module M00995, partly present)
1. D-Fructose 6-phosphate <=> D-Glucosamine 6-phosphate. L-Glutamine + D-Fructose 6-phosphate <=> L-Glutamate + D-Glucosamine 6-phosphate (R00768, EC 2.6.1.16). Catalysed by glutamine---fructose-6-phosphate transaminase (isomerizing): glmS (BMF81_02968).
2. D-Glucosamine 6-phosphate <=> alpha-D-Glucosamine 1-phosphate. Reaction R02060. No gene is listed for this step.
3. alpha-D-Glucosamine 1-phosphate <=> N-Acetyl-alpha-D-glucosamine 1-phosphate. Acetyl-CoA + alpha-D-Glucosamine 1-phosphate <=> CoA + N-Acetyl-alpha-D-glucosamine 1-phosphate (R05332, EC 2.3.1.157). Catalysed by bifunctional UDP-N-acetylglucosamine pyrophosphorylase / glucosamine-1-phosphate N-acetyltransferase: glmU (BMF81_04197).
4. N-Acetyl-alpha-D-glucosamine 1-phosphate <=> UDP-N-acetyl-alpha-D-glucosamine. UTP + N-Acetyl-alpha-D-glucosamine 1-phosphate <=> Diphosphate + UDP-N-acetyl-alpha-D-glucosamine (R00416, EC 2.7.7.23). Catalysed by bifunctional UDP-N-acetylglucosamine pyrophosphorylase / glucosamine-1-phosphate N-acetyltransferase: glmU.
5. UDP-N-acetyl-alpha-D-glucosamine <=> UDP-N-acetyl-3-(1-carboxyvinyl)-D-glucosamine. Phosphoenolpyruvate + UDP-N-acetyl-alpha-D-glucosamine <=> UDP-N-acetyl-3-(1-carboxyvinyl)-D-glucosamine + Orthophosphate (R00660, EC 2.5.1.7). Catalysed by UDP-N-acetylglucosamine 1-carboxyvinyltransferase: murA (BMF81_00982).
6. UDP-N-acetyl-3-(1-carboxyvinyl)-D-glucosamine <=> UDP-N-acetylmuramate. UDP-N-acetylmuramate + NAD+ <=> UDP-N-acetyl-3-(1-carboxyvinyl)-D-glucosamine + NADH + H+ (R03191, EC 1.3.1.98). Catalysed by UDP-N-acetylmuramate dehydrogenase: murB (BMF81_03481). Alternatively: UDP-N-acetylmuramate + NADP+ <=> UDP-N-acetyl-3-(1-carboxyvinyl)-D-glucosamine + NADPH + H+ (R03192, EC 1.3.1.98). Catalysed by UDP-N-acetylmuramate dehydrogenase: murB.

De novo pyrimidine biosynthesis, glutamine (+ PRPP) => UMP (module M00051, partly present)
1. L-Glutamine <=> Carbamoyl phosphate. 2 ATP + L-Glutamine + HCO3- + H2O <=> 2 ADP + Orthophosphate + L-Glutamate + Carbamoyl phosphate (R00575, EC 6.3.5.5). Catalysed by carbamoyl-phosphate synthase large subunit: carB (BMF81_02089).
2. Carbamoyl phosphate <=> N-Carbamoyl-L-aspartate. Reaction R01397. No gene is listed for this step.
3. N-Carbamoyl-L-aspartate <=> (S)-Dihydroorotate. (S)-Dihydroorotate + H2O <=> N-Carbamoyl-L-aspartate (R01993, EC 3.5.2.3). Catalysed by dihydroorotase: pyrC (BMF81_03046).
4. (S)-Dihydroorotate <=> Orotate. (S)-Dihydroorotate + Quinone <=> Orotate + Hydroquinone (R01868, EC 1.3.5.2). Catalysed by dihydroorotate dehydrogenase: pyrD (BMF81_04194).
5. Orotate + 5-Phospho-alpha-D-ribose 1-diphosphate <=> Orotidine 5'-phosphate. Orotidine 5'-phosphate + Diphosphate <=> Orotate + 5-Phospho-alpha-D-ribose 1-diphosphate (R01870, EC 2.4.2.10). Catalysed by orotate phosphoribosyltransferase: pyrE_2 (BMF81_02799).
6. Orotidine 5'-phosphate <=> UMP. Orotidine 5'-phosphate <=> UMP + CO2 (R00965, EC 4.1.1.23). Catalysed by orotidine-5'-phosphate decarboxylase: pyrF (BMF81_00061).

Adenine ribonucleotide degradation, AMP => Urate (module M00958, partly present)
1. AMP <=> IMP. Reaction R00181. No gene is listed for this step.
2. IMP <=> Inosine. IMP + H2O <=> Inosine + Orthophosphate (R01126, EC 3.1.3.5). Catalysed by 5'/3'-nucleotidase: surE (BMF81_00334), surE_2 (BMF81_04574); 2',3'-cyclic-nucleotide 2'-phosphodiesterase / 3'-nucleotidase / 5'-nucleotidase: yfkN (BMF81_00431).
3. From the substrate of step 1: AMP <=> Adenosine. AMP + H2O <=> Adenosine + Orthophosphate (R00183, EC 3.1.3.5). Catalysed by 5'/3'-nucleotidase: surE, surE_2; 2',3'-cyclic-nucleotide 2'-phosphodiesterase / 3'-nucleotidase / 5'-nucleotidase: yfkN.
4. Adenosine <=> Inosine. Adenosine + H2O <=> Inosine + Ammonia (R01560, EC 3.5.4.4). Catalysed by purine-nucleoside/S-methyl-5'-thioadenosine phosphorylase / adenosine deaminase: yfiH (BMF81_02300).
5. Inosine <=> Hypoxanthine. Inosine + Orthophosphate <=> Hypoxanthine + alpha-D-Ribose 1-phosphate (R01863, EC 2.4.2.1). Catalysed by purine-nucleoside/S-methyl-5'-thioadenosine phosphorylase / adenosine deaminase: yfiH.
6. Hypoxanthine <=> Xanthine. Reaction R01768 or R01769. No gene is listed for this step.
7. Xanthine <=> Urate. Reaction R02103 or R02107. No gene is listed for this step.

Ornithine-ammonia cycle (module M00978, partly present)
1. Ammonia <=> L-Glutamine. ATP + L-Glutamate + Ammonia <=> ADP + Orthophosphate + L-Glutamine (R00253, EC 6.3.1.2). Catalysed by glutamine synthetase: glnA (BMF81_00766).
2. L-Glutamine <=> Carbamoyl phosphate. Reaction R00575 (carB), as in step 1 of module M00051.
3. Carbamoyl phosphate <=> L-Citrulline. Reaction R01398. No gene is listed for this step.
4. L-Citrulline <=> N-(L-Arginino)succinate. ATP + L-Citrulline + L-Aspartate <=> AMP + Diphosphate + N-(L-Arginino)succinate (R01954, EC 6.3.4.5). Catalysed by argininosuccinate synthase: argG (BMF81_01238).
5. N-(L-Arginino)succinate <=> L-Arginine. Reaction R01086. No gene is listed for this step.
6. L-Arginine <=> CO2 + Ammonia. L-Arginine + 2 H2O <=> L-Ornithine + CO2 + 2 Ammonia (R13308, EC 3.5.3.27). Catalysed by arginine dihydrolase / ornithine cyclodeaminase: BMF81_01957.

Methionine degradation (module M00035, partly present)
1. L-Methionine <=> S-Adenosyl-L-methionine. Orthophosphate + Diphosphate + S-Adenosyl-L-methionine <=> ATP + L-Methionine + H2O (R00177, EC 2.5.1.6). Catalysed by S-adenosylmethionine synthetase: metK (BMF81_00849).
2. S-Adenosyl-L-methionine <=> S-Adenosyl-L-homocysteine. S-Adenosyl-L-methionine + DNA cytosine <=> S-Adenosyl-L-homocysteine + 5-Methylcytosine in DNA (R04858, EC 2.1.1.37). Catalysed by DNA (cytosine-5)-methyltransferase 1: aplIM (BMF81_00697), haeIIIM (BMF81_01585), ydiO (BMF81_02341), aplIM_2 (BMF81_04068).
3. S-Adenosyl-L-homocysteine <=> L-Homocysteine. S-Adenosyl-L-homocysteine + H2O <=> Adenosine + L-Homocysteine (R00192, EC 3.13.2.1). Catalysed by adenosylhomocysteinase: ahcY (BMF81_03980).
4. L-Serine + L-Homocysteine <=> L-Cystathionine. Reaction R01290. No gene is listed for this step.

Adenine ribonucleotide biosynthesis, IMP => ADP,ATP (module M00049, partly present)
1. IMP <=> N6-(1,2-Dicarboxyethyl)-AMP. GTP + IMP + L-Aspartate <=> GDP + Orthophosphate + N6-(1,2-Dicarboxyethyl)-AMP (R01135, EC 6.3.4.4). Catalysed by adenylosuccinate synthase: purA (BMF81_01635).
2. N6-(1,2-Dicarboxyethyl)-AMP <=> AMP. N6-(1,2-Dicarboxyethyl)-AMP <=> Fumarate + AMP (R01083, EC 4.3.2.2). Catalysed by adenylosuccinate lyase: purB.
3. AMP <=> ADP. ATP + AMP <=> 2 ADP (R00127, EC 2.7.4.3). Catalysed by adenylate kinase: adk (BMF81_01556).
4. ADP <=> ATP. Reaction R00331. No gene is listed for this step.

Pyrimidine ribonucleotide biosynthesis, UMP => UDP/UTP,CDP/CTP (module M00052, partly present)
1. UMP <=> UDP. ATP + UMP <=> ADP + UDP (R00158, EC 2.7.4.22). Catalysed by uridylate kinase: pyrH (BMF81_01333).
2. UDP <=> UTP. Reaction R00156. No gene is listed for this step.
3. UTP <=> CTP. ATP + UTP + Ammonia <=> ADP + Orthophosphate + CTP (R00571, EC 6.3.4.2). Catalysed by CTP synthase: pyrG (BMF81_01953). Alternatively: ATP + UTP + L-Glutamine + H2O <=> ADP + Orthophosphate + CTP + L-Glutamate (R00573, EC 6.3.4.2). Catalysed by CTP synthase: pyrG.
4. CTP <=> CDP. Reaction R00570. No gene is listed for this step.

Pentose phosphate pathway, non-oxidative phase, fructose-6P => ribose-5P (module M00007, partly present)
1. D-Fructose 6-phosphate + D-Glyceraldehyde 3-phosphate <=> D-Erythrose 4-phosphate + D-Xylulose 5-phosphate (R01067, EC 2.2.1.1). Catalysed by transketolase: tktA (BMF81_04146).
2. D-Erythrose 4-phosphate + D-Fructose 6-phosphate <=> Sedoheptulose 7-phosphate + D-Glyceraldehyde 3-phosphate. Reaction R08575. No gene is listed for this step.
3. Sedoheptulose 7-phosphate + D-Glyceraldehyde 3-phosphate <=> D-Ribose 5-phosphate + D-Xylulose 5-phosphate (R01641, EC 2.2.1.1). Catalysed by transketolase: tktA.
4. D-Xylulose 5-phosphate <=> D-Ribulose 5-phosphate. D-Ribulose 5-phosphate <=> D-Xylulose 5-phosphate (R01529, EC 5.1.3.1). Catalysed by ribulose-phosphate 3-epimerase: rpe (BMF81_00121).
5. D-Ribulose 5-phosphate <=> D-Ribose 5-phosphate. Reaction R01056. No gene is listed for this step.

Threonine biosynthesis, aspartate => homoserine => threonine (module M00018, partly present)
1. L-Aspartate <=> 4-Phospho-L-aspartate. Reaction R00480. No gene is listed for this step.
2. 4-Phospho-L-aspartate <=> L-Aspartate 4-semialdehyde. Reaction R02291 (BMF81_03372), as in step 2 of module M00527.
3. L-Aspartate 4-semialdehyde <=> L-Homoserine. Reaction R01773 or R01775. No gene is listed for this step.
4. L-Homoserine <=> O-Phospho-L-homoserine. ATP + L-Homoserine <=> ADP + O-Phospho-L-homoserine (R01771, EC 2.7.1.39). Catalysed by homoserine kinase: BMF81_01608.
5. O-Phospho-L-homoserine <=> L-Threonine. O-Phospho-L-homoserine + H2O <=> L-Threonine + Orthophosphate (R01466, EC 4.2.3.1). Catalysed by threonine synthase: thrC (BMF81_04273).

Assimilatory sulfate reduction, sulfate => H2S (module M00176, partly present)
1. Sulfate <=> Adenylyl sulfate. ATP + Sulfate <=> Diphosphate + Adenylyl sulfate (R00529, EC 2.7.7.4). Catalysed by sulfate adenylyltransferase: sat (BMF81_04479).
2. Adenylyl sulfate <=> 3'-Phosphoadenylyl sulfate. Reaction R00509. No gene is listed for this step.
3. 3'-Phosphoadenylyl sulfate <=> Sulfite. Thioredoxin + 3'-Phosphoadenylyl sulfate <=> Thioredoxin disulfide + Sulfite + Adenosine 3',5'-bisphosphate (R02021, EC 1.8.4.8). Catalysed by phosphoadenosine phosphosulfate reductase: cysH (BMF81_02382).
4. Sulfite <=> Hydrogen sulfide. Hydrogen sulfide + 6 Oxidized ferredoxin + 3 H2O <=> Sulfite + 6 Reduced ferredoxin + 6 H+ (R00859, EC 1.8.7.1). Catalysed by sulfite reductase (ferredoxin): sir (BMF81_02177).

CDP-Tyv biosynthesis, Glc-1P => CDP-Par => CDP-Tyv (module M01029, partly present)
1. D-Glucose 1-phosphate <=> CDP-glucose. CTP + D-Glucose 1-phosphate <=> Diphosphate + CDP-glucose (R00956, EC 2.7.7.33). Catalysed by glucose-1-phosphate cytidylyltransferase: rfbF (BMF81_02396).
2. CDP-glucose <=> CDP-4-dehydro-6-deoxy-D-glucose. CDP-glucose <=> CDP-4-dehydro-6-deoxy-D-glucose + H2O (R02426, EC 4.2.1.45). Catalysed by CDP-glucose 4,6-dehydratase: rfbG (BMF81_02395).
3. CDP-4-dehydro-6-deoxy-D-glucose <=> CDP-4-dehydro-3,6-dideoxy-D-glucose. Reaction R03391 or R03392. No gene is listed for this step.
4. CDP-4-dehydro-3,6-dideoxy-D-glucose <=> CDP-3,6-dideoxy-D-glucose. Reaction R04265. No gene is listed for this step.
5. CDP-3,6-dideoxy-D-glucose <=> CDP-3,6-dideoxy-D-mannose (R04266, EC 5.1.3.10). Catalysed by CDP-paratose 2-epimerase: rfbE (BMF81_04458), rfbE_2 (BMF81_04459).

Polyamine biosynthesis, arginine => agmatine => putrescine => spermidine (module M00133, partly present)
1. L-Arginine <=> Agmatine. L-Arginine <=> Agmatine + CO2 (R00566, EC 4.1.1.19). Catalysed by arginine decarboxylase: speA_2 (BMF81_03123).
2. Agmatine <=> Putrescine. Agmatine + H2O <=> Putrescine + Urea (R01157, EC 3.5.3.11). Catalysed by agmatinase: speB (BMF81_00962).
3. New starting compound: S-Adenosyl-L-methionine <=> S-Adenosylmethioninamine. Reaction R00178. No gene is listed for this step.
4. S-Adenosylmethioninamine + Putrescine <=> Spermidine. Reaction R01920. No gene is listed for this step.

Glutathione biosynthesis, glutamate => glutathione (module M00118, partly present)
1. L-Glutamate <=> gamma-L-Glutamyl-L-cysteine. ATP + L-Glutamate + L-Cysteine <=> ADP + Orthophosphate + gamma-L-Glutamyl-L-cysteine (R00894, EC 6.3.2.2). Catalysed by glutamate---cysteine ligase / carboxylate-amine ligase: ybdK (BMF81_00964).
2. gamma-L-Glutamyl-L-cysteine <=> Glutathione. ATP + gamma-L-Glutamyl-L-cysteine + Glycine <=> ADP + Orthophosphate + Glutathione (R00497, EC 6.3.2.3). Catalysed by glutathione synthase: gshB (BMF81_01789).

Entner-Doudoroff pathway, glucose-6P => glyceraldehyde-3P + pyruvate (module M00008, partly present)
1. beta-D-Glucose 6-phosphate <=> D-Glucono-1,5-lactone 6-phosphate. Reaction R02736. No gene is listed for this step.
2. D-Glucono-1,5-lactone 6-phosphate <=> 6-Phospho-D-gluconate. D-Glucono-1,5-lactone 6-phosphate + H2O <=> 6-Phospho-D-gluconate (R02035, EC 3.1.1.31). Catalysed by 6-phosphogluconolactonase: pgl (BMF81_04155).
3. 6-Phospho-D-gluconate <=> 2-Dehydro-3-deoxy-6-phospho-D-gluconate. Reaction R02036. No gene is listed for this step.
4. 2-Dehydro-3-deoxy-6-phospho-D-gluconate <=> D-Glyceraldehyde 3-phosphate + Pyruvate (R05605, EC 4.1.2.14). Catalysed by 2-dehydro-3-deoxyphosphogluconate aldolase / (4S)-4-hydroxy-2-oxoglutarate aldolase: kdgA (BMF81_02562).

Acylglycerol degradation (module M00098, partly present)
1. Triacylglycerol <=> 1,2-Diacyl-sn-glycerol. Triacylglycerol + H2O <=> 1,2-Diacyl-sn-glycerol + Fatty acid (R02250, EC 3.1.1.3). Catalysed by triacylglycerol lipase: estB (BMF81_02173).
2. 1,2-Diacyl-sn-glycerol <=> 1-Acylglycerol. 1,2-Diacyl-sn-glycerol + H2O <=> 1-Acylglycerol + Fatty acid (R02687, EC 3.1.1.3). Catalysed by triacylglycerol lipase: estB.
3. 1-Acylglycerol <=> Glycerol. Reaction R01351. No gene is listed for this step.

Lipoic acid biosynthesis, plants and bacteria, octanoyl-ACP => dihydrolipoyl-E2/H (module M00881, partly present)
1. Octanoyl-[acp] <=> [Lipoyl-carrier protein E2]-N6-octanoyl-L-lysine. Reaction R12427. No gene is listed for this step.
2. [Lipoyl-carrier protein E2]-N6-octanoyl-L-lysine <=> Enzyme N6-(dihydrolipoyl)lysine. [Lipoyl-carrier protein E2]-N6-octanoyl-L-lysine + [Fe-S] cluster scaffold protein carrying a [4Fe-4S]2+ cluster + 2 S-Adenosyl-L-methionine + 2 Reduced [2Fe-2S] ferredoxin + 8 H+ <=> Enzyme N6-(dihydrolipoyl)lysine + [Fe-S] cluster scaffold protein + 2 Hydrogen sulfide + 4 Fe2+ + 2 L-Methionine + 2 5'-Deoxyadenosine + 2 Oxidized [2Fe-2S] ferredoxin (R12423, EC 2.8.1.8). Catalysed by lipoyl synthase: lipA (BMF81_01734), lipA_2 (BMF81_04431).
3. From the substrate of step 1: Octanoyl-[acp] <=> [Glycine cleavage system H]-N6-octanoyl-L-lysine. Reaction R12428. No gene is listed for this step.
4. [Glycine cleavage system H]-N6-octanoyl-L-lysine <=> Dihydrolipoylprotein. [Glycine cleavage system H]-N6-octanoyl-L-lysine + [Fe-S] cluster scaffold protein carrying a [4Fe-4S]2+ cluster + 2 S-Adenosyl-L-methionine + 2 Reduced [2Fe-2S] ferredoxin + 8 H+ <=> Dihydrolipoylprotein + [Fe-S] cluster scaffold protein + 2 Hydrogen sulfide + 4 Fe2+ + 2 L-Methionine + 2 5'-Deoxyadenosine + 2 Oxidized [2Fe-2S] ferredoxin (R12424, EC 2.8.1.8). Catalysed by lipoyl synthase: lipA, lipA_2.

Guanine ribonucleotide degradation, GMP => Urate (module M00959, partly present)
1. GMP <=> Guanosine. GMP + H2O <=> Guanosine + Orthophosphate (R01227, EC 3.1.3.5). Catalysed by 5'/3'-nucleotidase: surE, surE_2; 2',3'-cyclic-nucleotide 2'-phosphodiesterase / 3'-nucleotidase / 5'-nucleotidase: yfkN.
2. Guanosine <=> Guanine. Guanosine + Orthophosphate <=> Guanine + alpha-D-Ribose 1-phosphate (R02147, EC 2.4.2.1). Catalysed by purine-nucleoside/S-methyl-5'-thioadenosine phosphorylase / adenosine deaminase: yfiH.
3. Guanine <=> Xanthine. Reaction R01676. No gene is listed for this step.
4. Xanthine <=> Urate. Reaction R02103 or R02107. No gene is listed for this step.

UDP-Xyl/L-Ara biosynthesis, UDP-Glc => UDP-Xyl => UDP-L-Ala (module M00997, partly present)
1. UDP-glucose <=> UDP-glucuronate. UDP-glucose + H2O + 2 NAD+ <=> UDP-glucuronate + 2 NADH + 2 H+ (R00286, EC 1.1.1.22). Catalysed by UDPglucose 6-dehydrogenase: tuaD (BMF81_01253).
2. UDP-glucuronate <=> UDP-D-xylose. UDP-glucuronate <=> UDP-D-xylose + CO2 (R01384, EC 4.1.1.35). Catalysed by UDP-glucuronate decarboxylase: BMF81_01254.
3. UDP-D-xylose <=> UDP-L-arabinose. Reaction R01473. No gene is listed for this step.

Sulfoquinovosyldiacylglycerol (SQDG) biosynthesis, glucose-1P => SQDG (module M01048, partly present)
1. D-Glucose 1-phosphate <=> UDP-glucose. Reaction R00289. No gene is listed for this step.
2. UDP-glucose <=> UDP-6-sulfoquinovose. UDP-glucose + Sulfite <=> UDP-6-sulfoquinovose + H2O (R05775, EC 3.13.1.1). Catalysed by UDP-sulfoquinovose synthase: sqdB (BMF81_01595).
3. UDP-6-sulfoquinovose + 1,2-Diacyl-sn-glycerol <=> Sulfoquinovosyldiacylglycerol. UDP-6-sulfoquinovose + 1,2-Diacyl-sn-glycerol <=> Sulfoquinovosyldiacylglycerol + UDP (R06867). Catalysed by sulfoquinovosyltransferase: mgtA_2 (BMF81_01594).

Zeaxanthin biosynthesis, lycopene => beta-carotene => zeaxanthin (module M01045, partly present)
1. Lycopene <=> gamma-Carotene (R05341, EC 5.5.1.19). Catalysed by lycopene cyclase CruA: cruA (BMF81_02823).
2. gamma-Carotene <=> beta-Carotene (R03824, EC 5.5.1.19). Catalysed by lycopene cyclase CruA: cruA.
3. beta-Carotene => beta-Cryptoxanthin. Reaction R07558. No gene is listed for this step.
4. beta-Cryptoxanthin => Zeaxanthin. Reaction R07559. No gene is listed for this step.

Further reactions
* Acetyl-[acyl-carrier protein] + Malonyl-[acyl-carrier protein] <=> Acetoacetyl-[acp]. Acetyl-[acyl-carrier protein] + Malonyl-[acyl-carrier protein] <=> Acetoacetyl-[acp] + CO2 + Acyl-carrier protein (R04355, EC 2.3.1.179). Catalysed by 3-oxoacyl-[acyl-carrier-protein] synthase II: fabF.
* (3R)-3-Hydroxybutanoyl-[acyl-carrier protein] <=> But-2-enoyl-[acyl-carrier protein]. (3R)-3-Hydroxybutanoyl-[acyl-carrier protein] <=> But-2-enoyl-[acyl-carrier protein] + H2O (R04428, EC 4.2.1.59). Catalysed by 3-hydroxyacyl-[acyl-carrier-protein] dehydratase: fabZ.
* But-2-enoyl-[acyl-carrier protein] <=> Butyryl-[acp]. Butyryl-[acp] + NAD+ <=> But-2-enoyl-[acyl-carrier protein] + NADH + H+ (R04429, EC 1.3.1.9). Catalysed by enoyl-[acyl-carrier protein] reductase I: fabI.
* But-2-enoyl-[acyl-carrier protein] <=> Butyryl-[acp]. Butyryl-[acp] + NADP+ <=> But-2-enoyl-[acyl-carrier protein] + NADPH + H+ (R04430, EC 1.3.1.10). Catalysed by enoyl-[acyl-carrier protein] reductase I: fabI.
* Butyryl-[acp] + Malonyl-[acyl-carrier protein] <=> 3-Oxohexanoyl-[acp]. Butyryl-[acp] + Malonyl-[acyl-carrier protein] <=> 3-Oxohexanoyl-[acp] + CO2 + Acyl-carrier protein (R04952, EC 2.3.1.179). Catalysed by 3-oxoacyl-[acyl-carrier-protein] synthase II: fabF.
* (3R)-3-Hydroxyhexanoyl-[acyl-carrier protein] <=> trans-Hex-2-enoyl-[acp]. (3R)-3-Hydroxyhexanoyl-[acyl-carrier protein] <=> trans-Hex-2-enoyl-[acp] + H2O (R04954, EC 4.2.1.59). Catalysed by 3-hydroxyacyl-[acyl-carrier-protein] dehydratase: fabZ.
* trans-Hex-2-enoyl-[acp] <=> Hexanoyl-[acp]. Hexanoyl-[acp] + NAD+ <=> trans-Hex-2-enoyl-[acp] + NADH + H+ (R04955, EC 1.3.1.9). Catalysed by enoyl-[acyl-carrier protein] reductase I: fabI.
* trans-Hex-2-enoyl-[acp] <=> Hexanoyl-[acp]. Hexanoyl-[acp] + NADP+ <=> trans-Hex-2-enoyl-[acp] + NADPH + H+ (R04956, EC 1.3.1.10). Catalysed by enoyl-[acyl-carrier protein] reductase I: fabI.
* Hexanoyl-[acp] + Malonyl-[acyl-carrier protein] <=> 3-Oxooctanoyl-[acp]. Hexanoyl-[acp] + Malonyl-[acyl-carrier protein] <=> 3-Oxooctanoyl-[acp] + CO2 + Acyl-carrier protein (R04957, EC 2.3.1.179). Catalysed by 3-oxoacyl-[acyl-carrier-protein] synthase II: fabF.
* (3R)-3-Hydroxyoctanoyl-[acyl-carrier protein] <=> trans-Oct-2-enoyl-[acp]. (3R)-3-Hydroxyoctanoyl-[acyl-carrier protein] <=> trans-Oct-2-enoyl-[acp] + H2O (R04537, EC 4.2.1.59). Catalysed by 3-hydroxyacyl-[acyl-carrier-protein] dehydratase: fabZ.
* trans-Oct-2-enoyl-[acp] <=> Octanoyl-[acp]. Octanoyl-[acp] + NAD+ <=> trans-Oct-2-enoyl-[acp] + NADH + H+ (R04958, EC 1.3.1.9). Catalysed by enoyl-[acyl-carrier protein] reductase I: fabI.
* trans-Oct-2-enoyl-[acp] <=> Octanoyl-[acp]. Octanoyl-[acp] + NADP+ <=> trans-Oct-2-enoyl-[acp] + NADPH + H+ (R04959, EC 1.3.1.10). Catalysed by enoyl-[acyl-carrier protein] reductase I: fabI.
* Octanoyl-[acp] + Malonyl-[acyl-carrier protein] <=> 3-Oxodecanoyl-[acp]. Octanoyl-[acp] + Malonyl-[acyl-carrier protein] <=> 3-Oxodecanoyl-[acp] + CO2 + Acyl-carrier protein (R04960, EC 2.3.1.179). Catalysed by 3-oxoacyl-[acyl-carrier-protein] synthase II: fabF.
* (3R)-3-Hydroxydecanoyl-[acyl-carrier protein] <=> trans-Dec-2-enoyl-[acp]. (3R)-3-Hydroxydecanoyl-[acyl-carrier protein] <=> trans-Dec-2-enoyl-[acp] + H2O (R04535, EC 4.2.1.59). Catalysed by 3-hydroxyacyl-[acyl-carrier-protein] dehydratase: fabZ.
* trans-Dec-2-enoyl-[acp] <=> Decanoyl-[acp]. Decanoyl-[acp] + NAD+ <=> trans-Dec-2-enoyl-[acp] + NADH + H+ (R04961, EC 1.3.1.9). Catalysed by enoyl-[acyl-carrier protein] reductase I: fabI.
* trans-Dec-2-enoyl-[acp] <=> Decanoyl-[acp]. Decanoyl-[acp] + NADP+ <=> trans-Dec-2-enoyl-[acp] + NADPH + H+ (R04962, EC 1.3.1.10). Catalysed by enoyl-[acyl-carrier protein] reductase I: fabI.
* Decanoyl-[acp] + Malonyl-[acyl-carrier protein] <=> 3-Oxododecanoyl-[acp]. Decanoyl-[acp] + Malonyl-[acyl-carrier protein] <=> 3-Oxododecanoyl-[acp] + CO2 + Acyl-carrier protein (R04963, EC 2.3.1.179). Catalysed by 3-oxoacyl-[acyl-carrier-protein] synthase II: fabF.
* (3R)-3-Hydroxydodecanoyl-[acyl-carrier protein] <=> trans-Dodec-2-enoyl-[acp]. (3R)-3-Hydroxydodecanoyl-[acyl-carrier protein] <=> trans-Dodec-2-enoyl-[acp] + H2O (R04965, EC 4.2.1.59). Catalysed by 3-hydroxyacyl-[acyl-carrier-protein] dehydratase: fabZ.
* trans-Dodec-2-enoyl-[acp] <=> Dodecanoyl-[acyl-carrier protein]. Dodecanoyl-[acyl-carrier protein] + NAD+ <=> trans-Dodec-2-enoyl-[acp] + NADH + H+ (R04724, EC 1.3.1.9). Catalysed by enoyl-[acyl-carrier protein] reductase I: fabI.
* trans-Dodec-2-enoyl-[acp] <=> Dodecanoyl-[acyl-carrier protein]. Dodecanoyl-[acyl-carrier protein] + NADP+ <=> trans-Dodec-2-enoyl-[acp] + NADPH + H+ (R04725, EC 1.3.1.10). Catalysed by enoyl-[acyl-carrier protein] reductase I: fabI.
* Dodecanoyl-[acyl-carrier protein] + Malonyl-[acyl-carrier protein] <=> 3-Oxotetradecanoyl-[acp]. Dodecanoyl-[acyl-carrier protein] + Malonyl-[acyl-carrier protein] <=> 3-Oxotetradecanoyl-[acp] + CO2 + Acyl-carrier protein (R04726, EC 2.3.1.179). Catalysed by 3-oxoacyl-[acyl-carrier-protein] synthase II: fabF.
* (3R)-3-Hydroxytetradecanoyl-[acyl-carrier protein] <=> trans-Tetradec-2-enoyl-[acp]. (3R)-3-Hydroxytetradecanoyl-[acyl-carrier protein] <=> trans-Tetradec-2-enoyl-[acp] + H2O (R04568, EC 4.2.1.59). Catalysed by 3-hydroxyacyl-[acyl-carrier-protein] dehydratase: fabZ.
* trans-Tetradec-2-enoyl-[acp] <=> Tetradecanoyl-[acp]. Tetradecanoyl-[acp] + NAD+ <=> trans-Tetradec-2-enoyl-[acp] + NADH + H+ (R04966, EC 1.3.1.9). Catalysed by enoyl-[acyl-carrier protein] reductase I: fabI.
* trans-Tetradec-2-enoyl-[acp] <=> Tetradecanoyl-[acp]. Tetradecanoyl-[acp] + NADP+ <=> trans-Tetradec-2-enoyl-[acp] + NADPH + H+ (R04967, EC 1.3.1.10). Catalysed by enoyl-[acyl-carrier protein] reductase I: fabI.
* Tetradecanoyl-[acp] + Malonyl-[acyl-carrier protein] <=> 3-Oxohexadecanoyl-[acp]. Tetradecanoyl-[acp] + Malonyl-[acyl-carrier protein] <=> 3-Oxohexadecanoyl-[acp] + CO2 + Acyl-carrier protein (R04968, EC 2.3.1.179). Catalysed by 3-oxoacyl-[acyl-carrier-protein] synthase II: fabF.
* (3R)-3-Hydroxypalmitoyl-[acyl-carrier protein] <=> trans-Hexadec-2-enoyl-[acp]. (3R)-3-Hydroxypalmitoyl-[acyl-carrier protein] <=> trans-Hexadec-2-enoyl-[acp] + H2O (R04544, EC 4.2.1.59). Catalysed by 3-hydroxyacyl-[acyl-carrier-protein] dehydratase: fabZ.
* trans-Hexadec-2-enoyl-[acp] <=> Hexadecanoyl-[acp]. Hexadecanoyl-[acp] + NAD+ <=> trans-Hexadec-2-enoyl-[acp] + NADH + H+ (R04969, EC 1.3.1.9). Catalysed by enoyl-[acyl-carrier protein] reductase I: fabI.
* trans-Hexadec-2-enoyl-[acp] <=> Hexadecanoyl-[acp]. Hexadecanoyl-[acp] + NADP+ <=> trans-Hexadec-2-enoyl-[acp] + NADPH + H+ (R04970, EC 1.3.1.10). Catalysed by enoyl-[acyl-carrier protein] reductase I: fabI.
* Acetyl-CoA <=> Malonyl-CoA. ATP + Acetyl-CoA + HCO3- <=> ADP + Orthophosphate + Malonyl-CoA (R00742, EC 6.4.1.2). Catalysed by acetyl-CoA carboxylase, biotin carboxylase subunit: accC (BMF81_00160).
* 3-Oxopropanoate <=> 3-Hydroxypropanoate. 3-Hydroxypropanoate + NADP+ <=> 3-Oxopropanoate + NADPH + H+ (R09289, EC 1.1.1.-). Catalysed by 3-hydroxy acid dehydrogenase / malonic semialdehyde reductase: ydfG (BMF81_03069).
* Succinate <=> Fumarate. Quinone + Succinate <=> Hydroquinone + Fumarate (R02164, EC 1.3.5.1). Catalysed by succinate dehydrogenase flavoprotein subunit: frdA (BMF81_01858).
* 2-Hydroxymuconate <=> gamma-Oxalocrotonate (R03966, EC 5.3.2.6). Catalysed by 4-oxalocrotonate tautomerase: praC (BMF81_04050).
* 2-Hydroxy-5-methyl-cis,cis-muconate <=> 2-Oxo-5-methyl-cis-muconate (R05389, EC 5.3.2.6). Catalysed by 4-oxalocrotonate tautomerase: praC.
* Pyruvate <=> Phosphoenolpyruvate. ATP + Pyruvate + H2O <=> AMP + Phosphoenolpyruvate + Orthophosphate (R00199, EC 2.7.9.2). Catalysed by pyruvate, water dikinase: ppsA (BMF81_01219), ppsA_3 (BMF81_03285), ppsA_4 (BMF81_03666).
* Oxaloacetate <=> (S)-Malate. (S)-Malate + NAD+ <=> Oxaloacetate + NADH + H+ (R00342, EC 1.1.1.37). Catalysed by malate dehydrogenase: mdh_2 (BMF81_01925).
* 2-Oxoglutarate <=> Isocitrate. Isocitrate + NADP+ <=> 2-Oxoglutarate + CO2 + NADPH + H+ (R00267, EC 1.1.1.42). Catalysed by isocitrate dehydrogenase: icd (BMF81_02215).
* 2-Oxoglutarate + Acetyl-CoA <=> (R)-2-Hydroxybutane-1,2,4-tricarboxylate. Acetyl-CoA + H2O + 2-Oxoglutarate <=> (R)-2-Hydroxybutane-1,2,4-tricarboxylate + CoA (R00271, EC 2.3.3.14). Catalysed by homocitrate synthase NifV: nifV (BMF81_03733).
* Isocitrate <=> Oxalosuccinate. Isocitrate + NADP+ <=> Oxalosuccinate + NADPH + H+ (R01899, EC 1.1.1.42). Catalysed by isocitrate dehydrogenase: icd.
* Oxalosuccinate <=> 2-Oxoglutarate. Oxalosuccinate <=> 2-Oxoglutarate + CO2 (R00268, EC 1.1.1.42). Catalysed by isocitrate dehydrogenase: icd.
* D-Ribulose 5-phosphate <=> D-Ribulose 1,5-bisphosphate. ATP + D-Ribulose 5-phosphate <=> ADP + D-Ribulose 1,5-bisphosphate (R01523, EC 2.7.1.19). Catalysed by phosphoribulokinase: prk (BMF81_00850), prk_2 (BMF81_01801).
* 5'-Methylthioadenosine <=> S-Methyl-5-thio-D-ribose 1-phosphate. 5'-Methylthioadenosine + Orthophosphate <=> Adenine + S-Methyl-5-thio-D-ribose 1-phosphate (R01402, EC 2.4.2.28). Catalysed by purine-nucleoside/S-methyl-5'-thioadenosine phosphorylase / adenosine deaminase: yfiH.
* S-Methyl-5-thio-D-ribose 1-phosphate <=> S-Methyl-5-thio-D-ribulose 1-phosphate (R04420, EC 5.3.1.23). Catalysed by methylthioribose-1-phosphate isomerase: mtnA (BMF81_02219).
* Cobalt-dihydro-precorrin 6 <=> Cobalt-precorrin 7. Cobalt-dihydro-precorrin 6 + S-Adenosyl-L-methionine <=> Cobalt-precorrin 7 + S-Adenosyl-L-homocysteine + CO2 (R07774, EC 2.1.1.196). Catalysed by precorrin-6B C5,15-methyltransferase / cobalt-precorrin-6B C5,C15-methyltransferase: cobL (BMF81_03404); cobalt-precorrin-6B (C15)-methyltransferase: cbiT (BMF81_02099).
* Cobalt-precorrin 7 <=> Cobalt-precorrin 8. Cobalt-precorrin 7 + S-Adenosyl-L-methionine <=> Cobalt-precorrin 8 + S-Adenosyl-L-homocysteine (R07775, EC 2.1.1.289). Catalysed by precorrin-6B C5,15-methyltransferase / cobalt-precorrin-6B C5,C15-methyltransferase: cobL.
* Cobalt-precorrin 8 <=> Cobyrinate (R05814, EC 5.4.99.60). Catalysed by precorrin-8X/cobalt-precorrin-8 methylmutase: BMF81_01282.
* 9,15,9'-tricis-zeta-Carotene <=> 9,9'-dicis-zeta-Carotene (R09655, EC 5.2.1.12). Catalysed by zeta-carotene isomerase: BMF81_01983.
* 9,9'-dicis-zeta-Carotene <=> 7,9,9'-tricis-Neurosporene. 9,9'-dicis-zeta-Carotene + Quinone <=> 7,9,9'-tricis-Neurosporene + Hydroquinone (R09656, EC 1.3.5.6). Catalysed by zeta-carotene desaturase: crtQ (BMF81_00045).
* 7,9,9'-tricis-Neurosporene <=> 7,9,7',9'-tetracis-Lycopene. 7,9,9'-tricis-Neurosporene + Quinone <=> 7,9,7',9'-tetracis-Lycopene + Hydroquinone (R09658, EC 1.3.5.6). Catalysed by zeta-carotene desaturase: crtQ.
* 7,9,7',9'-tetracis-Lycopene <=> Lycopene (R07512, EC 5.2.1.13). Catalysed by prolycopene isomerase: crtH (BMF81_03055).
* all-trans-zeta-Carotene <=> all-trans-Neurosporene. all-trans-zeta-Carotene + Reduced acceptor + Oxygen <=> all-trans-Neurosporene + 2 H2O + Acceptor (R04798, EC 1.3.5.6). Catalysed by zeta-carotene desaturase: crtQ.
* all-trans-Neurosporene <=> Lycopene. all-trans-Neurosporene + Reduced acceptor + Oxygen <=> Lycopene + Acceptor + 2 H2O (R04800, EC 1.3.5.6). Catalysed by zeta-carotene desaturase: crtQ.
* alpha-D-Glucose <=> alpha-D-Glucose 6-phosphate. Polyphosphate + alpha-D-Glucose <=> Polyphosphate + alpha-D-Glucose 6-phosphate (R02189, EC 2.7.1.63). Catalysed by polyphosphate glucokinase: ppgK (BMF81_00219).
* 3-Phospho-D-glycerate <=> 2-Phospho-D-glycerate. 2-Phospho-D-glycerate <=> 3-Phospho-D-glycerate (R01518, EC 5.4.2.12). Catalysed by 2,3-bisphosphoglycerate-independent phosphoglycerate mutase: gpmI (BMF81_01535).
* 2-Phospho-D-glycerate <=> Phosphoenolpyruvate. 2-Phospho-D-glycerate <=> Phosphoenolpyruvate + H2O (R00658, EC 4.2.1.11). Catalysed by enolase 1/2/3: eno (BMF81_01042).
* Phosphoenolpyruvate <=> Pyruvate. ATP + Pyruvate <=> ADP + Phosphoenolpyruvate (R00200, EC 2.7.1.40). Catalysed by pyruvate kinase: pyk (BMF81_03187).
